Lactobacillus gigeriorum DSM 23908 = CRBIP 24.85 (Tjmoutinho/Lactobacillus): Glyoxylate and dicarboxylate metabolism
Organism: Lactobacillus gigeriorum DSM 23908 = CRBIP 24.85
6 reactions and 4 genes.
The model file names no subsystems; reactions are grouped by the subsystem or pathway that their identifiers have in BiGG, VMH, KEGG or MetaCyc, so a group may be only a fragment of its pathway.

reaction | equation | compartment | EC | gene rule | PMID
(R)-Glycerate:NAD+ oxidoreductase | NAD + Glycerate <-> NADH + H+ + Tartronate semialdehyde | cytosol | 1.1.1.60 | 1423751_._3_._peg_._245 or 1423751_._3_._peg_._245 | -
(R)-Glycerate:NADP+ oxidoreductase | NADP + Glycerate <-> NADPH + H+ + Tartronate semialdehyde | cytosol | 1.1.1.60 | 1423751_._3_._peg_._245 or 1423751_._3_._peg_._245 | -
Glycolate:NADP+ oxidoreductase | NADP + Glycolate <-> NADPH + Glyoxalate + H+ | cytosol | 1.1.1.26, 1.1.1.79 | 1423751_._3_._peg_._352 and 1423751_._3_._peg_._352 | -
Glycolate:NAD+ oxidoreductase | NAD + Glycolate <-> NADH + Glyoxalate + H+ | cytosol | 1.1.1.26, 1.1.1.29, 1.1.99.14 | (1423751_._3_._peg_._352 and 1423751_._3_._peg_._352) or 1423751_._3_._peg_._352 | -
4-hydroxy-2-oxoglutarate glyoxylate-lyase (pyruvate-forming) | 4-Hydroxy-2-oxoglutarate <-> Pyruvate + Glyoxalate | cytosol | 4.1.3.16, 4.1.3.42 | (1423751_._3_._peg_._480 and 1423751_._3_._peg_._480) or 1423751_._3_._peg_._480 | -
hydroxypyruvate carboxy-lyase (glycolaldehyde-forming) | H+ + Hydroxypyruvate <-> CO2 + Glycolaldehyde | cytosol | 4.1.1.40 | 1423751_._3_._peg_._1486 | -